KBase model GCF_000020165.1: Oxidative Phosphorylation
Organism: Clostridium botulinum B str. Eklund 17B (NRP)
4 reactions and 3 genes.
The model file names no subsystems; reactions are grouped by the subsystem or pathway that their identifiers have in BiGG, VMH, KEGG or MetaCyc, so a group may be only a fragment of its pathway.

1. NADH dehydrogenase (menaquinone-8 & 0 protons), EC 1.6.5.3
   NADH + H+ + Menaquinone 8 => NAD + Menaquinol 8  (cytosol)
   Genes: CLL_RS32105

2. quinone reductase, EC 1.6.5.2, 1.6.5.3
   NADH + H+ + 2-Demethylmenaquinone 8 => NAD + 2-Demethylmenaquinol 8  (cytosol)
   Genes: CLL_RS32105

3. lactate oxidation, EC 1.1.2.3
   L-Lactate + Ubiquinone-8 => Pyruvate + Ubiquinol-8  (cytosol)
   Genes: CLL_RS29935 and CLL_RS34425

4. L-Lactate dehydrogenase (menaquinone), EC 1.1.2.3
   L-Lactate + Menaquinone 8 => Pyruvate + Menaquinol 8  (cytosol)
   Genes: CLL_RS29935 and CLL_RS34425

Genes: CLL_RS32105, CLL_RS29935, CLL_RS34425